Valine, leucine and isoleucine degradation in Treponema putidum
Subsystem of KBase model GCF_000755145.1, a genome-scale metabolic model of Treponema putidum. It holds 8 reactions.
The model file names no subsystems; reactions are grouped by the subsystem or pathway that their identifiers have in BiGG, VMH, KEGG or MetaCyc, so a group may be only a fragment of its pathway.

1. acetyl-CoA:propanoyl-CoA 2-C-acetyltransferase, EC 2.3.1.16, 2.3.1.9
   Acetyl-CoA + Propionyl-CoA => CoA + 2-Methylacetoacetyl-CoA  (cytosol)

2. (2S,3S)-3-hydroxy-2-methylbutanoyl-CoA:NAD+ oxidoreductase, EC 1.1.1.178, 1.1.1.35
   NADH + H+ + 2-Methylacetoacetyl-CoA => NAD + 2-methyl-3-hydroxy-butyryl-CoA  (cytosol)

3. (2S,3S)-3-Hydroxy-2-methylbutanoyl-CoA hydro-liase, EC 4.2.1.17
   2-methyl-3-hydroxy-butyryl-CoA => H2O + Tiglyl-CoA  (cytosol)

4. (S)-3-Hydroxy-3-methylglutaryl-CoA hydro-lyase (trans-3-methylglutaconyl-CoA-forming), EC 4.2.1.18
   HMG-CoA => H2O + 3-Methylglutaconyl-CoA  (cytosol)

5. 3-Methylcrotonoyl-CoA:carbon-dioxide ligase (ADP-forming), EC 6.4.1.4
   ADP + Phosphate + H+ + 3-Methylglutaconyl-CoA => ATP + H2CO3 + Dimethylacryloyl-CoA  (cytosol)

6. L-Valine:NAD+ oxidoreductase(deaminating), EC 1.4.1.-, 1.4.1.23, 1.4.1.9
   NADH + NH3 + H+ + 3-Methyl-2-oxobutanoate => H2O + NAD + L-Valine  (cytosol)

7. L-Isoleucine:2-oxoglutarate aminotransferase, EC 2.6.1.42
   L-Glutamate + 3MOP => 2-Oxoglutarate + L-Isoleucine  (cytosol)

8. L-leucine:NAD+ oxidoreductase(deaminating), EC 1.4.1.9
   NADH + NH3 + H+ + 4MOP => H2O + NAD + L-Leucine  (cytosol)